A KEGG organism pathway
Organism: Virgibacillus sp. SK37 (Prokaryotes > Bacteria > Bacilli > Virgibacillus)
Genes are placed on KEGG's reference pathway by orthology. The organism may not use every step.

Reaction sequence 1
Step 1: Pyruvate + Thiamin diphosphate => 2-(alpha-Hydroxyethyl)thiamine diphosphate. Pyruvate + Thiamin diphosphate <=> 2-(alpha-Hydroxyethyl)thiamine diphosphate + CO2 (R00014, EC 1.2.4.1). Catalysed by pyruvate dehydrogenase E1 component subunit alpha: X953_12670; pyruvate dehydrogenase E1 component subunit beta: X953_12665.
Step 2: 2-(alpha-Hydroxyethyl)thiamine diphosphate + Enzyme N6-(lipoyl)lysine <=> [Dihydrolipoyllysine-residue acetyltransferase] S-acetyldihydrolipoyllysine + Thiamin diphosphate (R03270, EC 1.2.4.1). Catalysed by pyruvate dehydrogenase E1 component subunit alpha: X953_12670; pyruvate dehydrogenase E1 component subunit beta: X953_12665.
Step 3: [Dihydrolipoyllysine-residue acetyltransferase] S-acetyldihydrolipoyllysine <=> Acetyl-CoA + Enzyme N6-(dihydrolipoyl)lysine. Acetyl-CoA + Enzyme N6-(dihydrolipoyl)lysine <=> CoA + [Dihydrolipoyllysine-residue acetyltransferase] S-acetyldihydrolipoyllysine (R02569, EC 2.3.1.12). Catalysed by pyruvate dehydrogenase E2 component (dihydrolipoyllysine-residue acetyltransferase): X953_12660.
- Alternative to steps 1-3: Pyruvate => Acetyl-CoA. Pyruvate + CoA + NAD+ <=> Acetyl-CoA + CO2 + NADH + H+ (R00209, EC 1.2.1.104). Catalysed by pyruvate dehydrogenase E1 component subunit alpha: X953_12670; pyruvate dehydrogenase E1 component subunit beta: X953_12665; dihydrolipoyl dehydrogenase: X953_12655, X953_10430; pyruvate dehydrogenase E2 component (dihydrolipoyllysine-residue acetyltransferase): X953_12660.
Step 4: Enzyme N6-(dihydrolipoyl)lysine <=> Enzyme N6-(lipoyl)lysine. Enzyme N6-(dihydrolipoyl)lysine + NAD+ <=> Enzyme N6-(lipoyl)lysine + NADH + H+ (R07618, EC 1.8.1.4). Catalysed by dihydrolipoyl dehydrogenase: X953_12655, X953_10430.

Reaction sequence 2
Step 1: Acetyl-CoA <=> Acetyl phosphate. Acetyl-CoA + Orthophosphate <=> CoA + Acetyl phosphate (R00230, EC 2.3.1.8). Catalysed by phosphate acetyltransferase: eutD (X953_17540).
Step 2: Acetyl phosphate <=> Acetate. ATP + Acetate <=> ADP + Acetyl phosphate (R00315, EC 2.7.2.1). Catalysed by acetate kinase: X953_08540.

Reaction sequence 3
Step 1: Phosphoenolpyruvate + CO2 => Oxaloacetate. Orthophosphate + Oxaloacetate <=> H2O + Phosphoenolpyruvate + CO2 (R00345, EC 4.1.1.31). Catalysed by phosphoenolpyruvate carboxylase: X953_19240.
Step 2: Oxaloacetate <=> (S)-Malate. (S)-Malate + NAD+ <=> Oxaloacetate + NADH + H+ (R00342, EC 1.1.1.37). Catalysed by malate dehydrogenase: X953_08735.

Further reactions
- Phosphoenolpyruvate => Pyruvate. ATP + Pyruvate <=> ADP + Phosphoenolpyruvate (R00200, EC 2.7.1.40). Catalysed by pyruvate kinase: X953_08710.
- Pyruvate => Acetyl phosphate. Pyruvate + Orthophosphate + Oxygen <=> Acetyl phosphate + Hydrogen peroxide + CO2 (R00207, EC 1.2.3.3). Catalysed by pyruvate oxidase: X953_12700.
- Acetyl phosphate => Acetate. Acetyl phosphate + H2O <=> Acetate + Orthophosphate (R00317, EC 3.6.1.7). Catalysed by acylphosphatase: X953_11220.
- Acetate <=> Acetyl adenylate. ATP + Acetate <=> Diphosphate + Acetyl adenylate (R00316, EC 6.2.1.1). Catalysed by acetyl-CoA synthetase: X953_03935, X953_00150.
- Acetyl adenylate <=> Acetyl-CoA. Acetyl adenylate + CoA <=> AMP + Acetyl-CoA (R00236, EC 6.2.1.1). Catalysed by acetyl-CoA synthetase: X953_03935, X953_00150.
- Acetyl-CoA => Acetoacetyl-CoA. 2 Acetyl-CoA <=> CoA + Acetoacetyl-CoA (R00238, EC 2.3.1.9). Catalysed by acetyl-CoA C-acetyltransferase: X953_17480.
- Acetyl-CoA => (S)-Malate. (S)-Malate + CoA <=> Acetyl-CoA + H2O + Glyoxylate (R00472, EC 2.3.3.9). Catalysed by malate synthase: X953_13670.
- (S)-Malate <=> Pyruvate. (S)-Malate + NAD+ <=> Pyruvate + CO2 + NADH + H+ (R00214, EC 1.1.1.38). Catalysed by malate dehydrogenase (oxaloacetate-decarboxylating): X953_08685.
- Pyruvate => Oxaloacetate. ATP + Pyruvate + HCO3- <=> ADP + Orthophosphate + Oxaloacetate (R00344, EC 6.4.1.1). Catalysed by pyruvate carboxylase: X953_12560.
- Acetyl-CoA => Malonyl-CoA. ATP + Acetyl-CoA + HCO3- <=> ADP + Orthophosphate + Malonyl-CoA (R00742, EC 6.4.1.2). Catalysed by acetyl-CoA carboxylase, biotin carboxylase subunit: X953_10335, X953_11310; acetyl-CoA carboxylase carboxyl transferase subunit alpha: X953_08700; acetyl-CoA carboxylase carboxyl transferase subunit beta: X953_08695; acetyl-CoA carboxylase biotin carboxyl carrier protein: X953_10330, X953_11305.
- Acetyl-CoA => alpha-Isopropylmalate. alpha-Isopropylmalate + CoA <=> Acetyl-CoA + 3-Methyl-2-oxobutanoic acid + H2O (R01213, EC 2.3.3.13). Catalysed by 2-isopropylmalate synthase: X953_14700.
- (R)-Lactate => Pyruvate. (R)-Lactate + 2 Ferricytochrome c <=> Pyruvate + 2 Ferrocytochrome c + 2 H+ (R00197, EC 1.1.2.4). Catalysed by D-lactate dehydrogenase (cytochrome): X953_04600.
- Oxaloacetate <=> Phosphoenolpyruvate. ATP + Oxaloacetate <=> ADP + Phosphoenolpyruvate + CO2 (R00341, EC 4.1.1.49). Catalysed by phosphoenolpyruvate carboxykinase (ATP): X953_13220.
- Phosphoenolpyruvate => Pyruvate. Nucleoside triphosphate + Pyruvate <=> NDP + Phosphoenolpyruvate (R02320, EC 2.7.1.40). Catalysed by pyruvate kinase: X953_08710.
- (S)-Malate <=> Fumarate. (S)-Malate <=> Fumarate + H2O (R01082, EC 4.2.1.2). Catalysed by fumarate hydratase, class II: fumC (X953_05040).
- (S)-Malate <=> Oxaloacetate. (S)-Malate + FAD <=> Oxaloacetate + FADH2 (R01257, EC 1.1.5.4). Catalysed by malate dehydrogenase (quinone): X953_05940.
- (S)-Lactate => Acetate. (S)-Lactate + Oxygen <=> Acetate + CO2 + H2O (R00319, EC 1.13.12.4). Catalysed by lactate 2-monooxygenase: X953_19540.
- Acetaldehyde <=> Acetate. Acetaldehyde + NAD+ + H2O <=> Acetate + NADH + H+ (R00710, EC 1.2.1.3). Catalysed by aldehyde dehydrogenase (NAD+): X953_15930, X953_10490, X953_07260, X953_07575.
- Acetaldehyde <=> Acetate. Acetaldehyde + NADP+ + H2O <=> Acetate + NADPH + H+ (R00711, EC 1.2.1.-). Catalysed by aldehyde dehydrogenase: X953_14250.
- Ethanol <=> Acetaldehyde. Ethanol + NAD+ <=> Acetaldehyde + NADH + H+ (R00754, EC 1.1.1.1). Catalysed by S-(hydroxymethyl)glutathione dehydrogenase / alcohol dehydrogenase: X953_02260.
- (R)-S-Lactoylglutathione => (R)-Lactate. (R)-S-Lactoylglutathione + H2O <=> Glutathione + (R)-Lactate (R01736, EC 3.1.2.6). Catalysed by hydroxyacylglutathione hydrolase: X953_09890.
- Methylglyoxal => Pyruvate. Methylglyoxal + NAD+ + H2O <=> Pyruvate + NADH + H+ (R00203, EC 1.2.1.22). Catalysed by lactaldehyde dehydrogenase / glycolaldehyde dehydrogenase: X953_15550.
- Methylglyoxal <=> (S)-Lactaldehyde. (S)-Lactaldehyde + NADP+ <=> Methylglyoxal + NADPH + H+ (R02260, EC 1.1.1.283). Catalysed by methylglyoxal/glyoxal reductase: X953_14800.
- (S)-Lactaldehyde => (S)-Lactate. (S)-Lactaldehyde + NAD+ + H2O <=> (S)-Lactate + NADH + H+ (R01446, EC 1.2.1.22). Catalysed by lactaldehyde dehydrogenase / glycolaldehyde dehydrogenase: X953_15550.

Other genes on the map
- X953_14785: 2-hydroxyacid dehydrogenase [K00090; EC 1.1.1.79, 1.1.1.81, 1.1.1.215]

Compounds on the reference map, across all species
Pyruvate; Acetyl-CoA; Acetate; Oxaloacetate; Succinate; Formate; Thiamin diphosphate; Phosphoenolpyruvate; Malonyl-CoA; Acetaldehyde; Fumarate; (S)-Malate; (S)-Lactate; Acetyl phosphate; (R)-Lactate; Acetoacetyl-CoA; (S)-Lactaldehyde; Ethanol; Methylglyoxal; (R)-Lactaldehyde; (R)-2-Hydroxybutane-1,2,4-tricarboxylate; (R)-2-Ethylmalate; alpha-Isopropylmalate; Acetylenedicarboxylate; (R)-S-Lactoylglutathione; 2-Hydroxyethylenedicarboxylate; 2-(alpha-Hydroxyethyl)thiamine diphosphate; Acetyl adenylate; 2-Propylmalate; Enzyme N6-(lipoyl)lysine; Enzyme N6-(dihydrolipoyl)lysine; [Dihydrolipoyllysine-residue acetyltransferase] S-acetyldihydrolipoyllysine

The pathway described above: Pyruvate metabolism - Virgibacillus sp. SK37
KEGG pathway vir00620
Class: Metabolism > Carbohydrate metabolism

Modules complete in this genome
- Phosphate acetyltransferase-acetate kinase pathway, acetyl-CoA => acetate (M00579)
- CAM (Crassulacean acid metabolism), dark (M00168)
- Pyruvate oxidation, pyruvate => acetyl-CoA (M00307)

Related pathways
- Glycolysis / Gluconeogenesis; Citrate cycle (TCA cycle); Fatty acid biosynthesis; Alanine, aspartate and glutamate metabolism; Glycine, serine and threonine metabolism; Valine, leucine and isoleucine biosynthesis; Lysine biosynthesis; Glyoxylate and dicarboxylate metabolism; Propanoate metabolism; Butanoate metabolism; Nicotinate and nicotinamide metabolism
